Transport reactions in Homo sapiens (part 16 of 20)
Subsystem of blankName (saracardoso/Metabolic_Models), a genome-scale metabolic model of Homo sapiens. It holds 4034 reactions and 586 genes.

3133. Transport of TrpIleTrp, Extracellular
   H+ [extracellular] + Tryptophanyl-Isoleucyl-Tryptophan [extracellular] → H+ [cytosol] + Tryptophanyl-Isoleucyl-Tryptophan [cytosol]
   Genes: SLC15A1 or SLC15A2 Closed in the default model.

3134. Transport of TrpLeuVal, Extracellular
   H+ [extracellular] + Tryptophanyl-Leucyl-Valine [extracellular] → H+ [cytosol] + Tryptophanyl-Leucyl-Valine [cytosol]
   Genes: SLC15A1 or SLC15A2 Closed in the default model.

3135. Transport of TrpLys, Extracellular
   H+ [extracellular] + Tryptophanyl-Lysine [extracellular] → H+ [cytosol] + Tryptophanyl-Lysine [cytosol]
   Genes: SLC15A1 or SLC15A2 Closed in the default model.

3136. Transport of TrpMetArg, Extracellular
   H+ [extracellular] + Tryptophanyl-Methionyl-Arginine [extracellular] → H+ [cytosol] + Tryptophanyl-Methionyl-Arginine [cytosol]
   Genes: SLC15A1 or SLC15A2 Closed in the default model.

3137. Transport of TrpMetVal, Extracellular
   H+ [extracellular] + Tryptophanyl-Methionyl-Valine [extracellular] → H+ [cytosol] + Tryptophanyl-Methionyl-Valine [cytosol]
   Genes: SLC15A1 or SLC15A2 Closed in the default model.

3138. Transport of TrpPhe, Extracellular
   H+ [extracellular] + Tryptophanyl-Phenylalanine [extracellular] → H+ [cytosol] + Tryptophanyl-Phenylalanine [cytosol]
   Genes: SLC15A1 or SLC15A2 Closed in the default model.

3139. Transport of TrpProGly, Extracellular
   H+ [extracellular] + Tryptophanyl-Prolyl-Glycine [extracellular] → H+ [cytosol] + Tryptophanyl-Prolyl-Glycine [cytosol]
   Genes: SLC15A1 or SLC15A2 Closed in the default model.

3140. Transport of TrpProLeu, Extracellular
   H+ [extracellular] + Tryptophanyl-Prolyl-Leucine [extracellular] → H+ [cytosol] + Tryptophanyl-Prolyl-Leucine [cytosol]
   Genes: SLC15A1 or SLC15A2 Closed in the default model.

3141. Transport of TrpProVal, Extracellular
   H+ [extracellular] + Tryptophanyl-Prolyl-Valine [extracellular] → H+ [cytosol] + Tryptophanyl-Prolyl-Valine [cytosol]
   Genes: SLC15A1 or SLC15A2 Closed in the default model.

3142. Transport of TrpSertyr, Extracellular
   H+ [extracellular] + Tryptophanyl-Seryl-Tyrosine [extracellular] → H+ [cytosol] + Tryptophanyl-Seryl-Tyrosine [cytosol]
   Genes: SLC15A1 or SLC15A2 Closed in the default model.

3143. Transport of TrpThrGlu, Extracellular
   H+ [extracellular] + Tryptophanyl-Threonyl-Glutamate [extracellular] → H+ [cytosol] + Tryptophanyl-Threonyl-Glutamate [cytosol]
   Genes: SLC15A1 or SLC15A2 Closed in the default model.

3144. Transport of TrpThrIle, Extracellular
   H+ [extracellular] + Tryptophanyl-Threonyl-Isoleucine [extracellular] → H+ [cytosol] + Tryptophanyl-Threonyl-Isoleucine [cytosol]
   Genes: SLC15A1 or SLC15A2 Closed in the default model.

3145. Transport of TrpThrtyr, Extracellular
   H+ [extracellular] + Tryptophanyl-Threonyl-Tyrosine [extracellular] → H+ [cytosol] + Tryptophanyl-Threonyl-Tyrosine [cytosol]
   Genes: SLC15A1 or SLC15A2 Closed in the default model.

3146. Transport of TrptyrGln, Extracellular
   H+ [extracellular] + Tryptophanyl-Tyrosyl-Glutamine [extracellular] → H+ [cytosol] + Tryptophanyl-Tyrosyl-Glutamine [cytosol]
   Genes: SLC15A1 or SLC15A2 Closed in the default model.

3147. Transport of Trptyrtyr, Extracellular
   H+ [extracellular] + Tryptophanyl-Tyrosyl-Tyrosine [extracellular] → H+ [cytosol] + Tryptophanyl-Tyrosyl-Tyrosine [cytosol]
   Genes: SLC15A1 or SLC15A2 Closed in the default model.

3148. Transport of TrpValAsp, Extracellular
   H+ [extracellular] + Tryptophanyl-Valyl-Aspartate [extracellular] → H+ [cytosol] + Tryptophanyl-Valyl-Aspartate [cytosol]
   Genes: SLC15A1 or SLC15A2 Closed in the default model.

3149. Transport of TyrAla, Extracellular
   H+ [extracellular] + Tyrosyl-Alanine [extracellular] → H+ [cytosol] + Tyrosyl-Alanine [cytosol]
   Genes: SLC15A1 or SLC15A2 Closed in the default model.

3150. Transport of TyrAlaPhe, Extracellular
   H+ [extracellular] + Tyrosyl-Alaninyl-Phenylalanine [extracellular] → H+ [cytosol] + Tyrosyl-Alaninyl-Phenylalanine [cytosol]
   Genes: SLC15A1 or SLC15A2 Closed in the default model.

3151. Transport of TyrArgGlu, Extracellular
   H+ [extracellular] + Tyrosyl-Arginyl-Glutamate [extracellular] → H+ [cytosol] + Tyrosyl-Arginyl-Glutamate [cytosol]
   Genes: SLC15A1 or SLC15A2 Closed in the default model.

3152. Transport of TyrArgSer, Extracellular
   H+ [extracellular] + Tyrosyl-Arginyl-Serine [extracellular] → H+ [cytosol] + Tyrosyl-Arginyl-Serine [cytosol]
   Genes: SLC15A1 or SLC15A2 Closed in the default model.

3153. Transport of TyrAspArg, Extracellular
   H+ [extracellular] + Tyrosyl-Aspartyl-Arginine [extracellular] → H+ [cytosol] + Tyrosyl-Aspartyl-Arginine [cytosol]
   Genes: SLC15A1 or SLC15A2 Closed in the default model.

3154. Transport of TyrCysGly, Extracellular
   H+ [extracellular] + Tyrosyl-Cysteinyl-Glycine [extracellular] → H+ [cytosol] + Tyrosyl-Cysteinyl-Glycine [cytosol]
   Genes: SLC15A1 or SLC15A2 Closed in the default model.

3155. Transport of TyrCysThr, Extracellular
   H+ [extracellular] + Tyrosyl-Cysteinyl-Threonine [extracellular] → H+ [cytosol] + Tyrosyl-Cysteinyl-Threonine [cytosol]
   Genes: SLC15A1 or SLC15A2 Closed in the default model.

3156. Transport of TyrGlu, Extracellular
   H+ [extracellular] + Tyrosyl-Glutamate [extracellular] → H+ [cytosol] + Tyrosyl-Glutamate [cytosol]
   Genes: SLC15A1 or SLC15A2 Closed in the default model.

3157. Transport of TyrLeuArg, Extracellular
   H+ [extracellular] + Tyrosyl-Leucyl-Arginine [extracellular] → H+ [cytosol] + Tyrosyl-Leucyl-Arginine [cytosol]
   Genes: SLC15A1 or SLC15A2 Closed in the default model.

3158. Transport of TyrPhetyr, Extracellular
   H+ [extracellular] + Tyrosyl-Phenylalanyl-Tyrosine [extracellular] → H+ [cytosol] + Tyrosyl-Phenylalanyl-Tyrosine [cytosol]
   Genes: SLC15A1 or SLC15A2 Closed in the default model.

3159. Transport of TyrThr, Extracellular
   H+ [extracellular] + Tyrosyl-Threonine [extracellular] → H+ [cytosol] + Tyrosyl-Threonine [cytosol]
   Genes: SLC15A1 or SLC15A2 Closed in the default model.

3160. Transport of TyrTrpPhe, Extracellular
   H+ [extracellular] + Tyrosyl-Tryptophanyl-Phenylalanine [extracellular] → H+ [cytosol] + Tyrosyl-Tryptophanyl-Phenylalanine [cytosol]
   Genes: SLC15A1 or SLC15A2 Closed in the default model.

3161. Transport of Tyrtyr, Extracellular
   H+ [extracellular] + Tyrosyl-Tyrosine [extracellular] → H+ [cytosol] + Tyrosyl-Tyrosine [cytosol]
   Genes: SLC15A1 or SLC15A2 Closed in the default model.

3162. Transport of TyrValMet, Extracellular
   H+ [extracellular] + Tyrosyl-Valyl-Methionine [extracellular] → H+ [cytosol] + Tyrosyl-Valyl-Methionine [cytosol]
   Genes: SLC15A1 or SLC15A2 Closed in the default model.

3163. Transport of ValArgGly, Extracellular
   H+ [extracellular] + Valyl-Arginyl-Glycine [extracellular] → H+ [cytosol] + Valyl-Arginyl-Glycine [cytosol]
   Genes: SLC15A1 or SLC15A2 Closed in the default model.

3164. Transport of ValHisAsn, Extracellular
   H+ [extracellular] + Valyl-Histidyl-Asparagine [extracellular] → H+ [cytosol] + Valyl-Histidyl-Asparagine [cytosol]
   Genes: SLC15A1 or SLC15A2 Closed in the default model.

3165. Transport of ValLeuPhe, Extracellular
   H+ [extracellular] + Valyl-Leucyl-Phenylalanine [extracellular] → H+ [cytosol] + Valyl-Leucyl-Phenylalanine [cytosol]
   Genes: SLC15A1 or SLC15A2 Closed in the default model.

3166. Transport of ValLystyr, Extracellular
   H+ [extracellular] + Valyl-Lysyl-Tyrosine [extracellular] → H+ [cytosol] + Valyl-Lysyl-Tyrosine [cytosol]
   Genes: SLC15A1 or SLC15A2 Closed in the default model.

3167. Transport of ValPheArg, Extracellular
   H+ [extracellular] + Valyl-Phenylalanyl-Arginine [extracellular] → H+ [cytosol] + Valyl-Phenylalanyl-Arginine [cytosol]
   Genes: SLC15A1 or SLC15A2 Closed in the default model.

3168. Transport of ValProTrp, Extracellular
   H+ [extracellular] + Valyl-Prolyl-Tryptophan [extracellular] → H+ [cytosol] + Valyl-Prolyl-Tryptophan [cytosol]
   Genes: SLC15A1 or SLC15A2 Closed in the default model.

3169. Transport of ValSerArg, Extracellular
   H+ [extracellular] + Valyl-Seryl-Arginine [extracellular] → H+ [cytosol] + Valyl-Seryl-Arginine [cytosol]
   Genes: SLC15A1 or SLC15A2 Closed in the default model.

3170. Transport of ValTrpPhe, Extracellular
   H+ [extracellular] + Valyl-Tryptophanyl-Phenylalanine [extracellular] → H+ [cytosol] + Valyl-Tryptophanyl-Phenylalanine [cytosol]
   Genes: SLC15A1 or SLC15A2 Closed in the default model.

3171. Transport of ValTrpVal, Extracellular
   H+ [extracellular] + Valyl-Tryptophanyl-Valine [extracellular] → H+ [cytosol] + Valyl-Tryptophanyl-Valine [cytosol]
   Genes: SLC15A1 or SLC15A2 Closed in the default model.

3172. Transport of ValVal, Extracellular
   H+ [extracellular] + Valyl-Valine [extracellular] → H+ [cytosol] + Valyl-Valine [cytosol]
   Genes: SLC15A1 or SLC15A2 Closed in the default model.

3173. Transport of TrpGlyAsp, Extracellular
   H+ [extracellular] + Tryptophanyl-Glycyl-Aspartate [extracellular] → H+ [cytosol] + Tryptophanyl-Glycyl-Aspartate [cytosol]
   Genes: SLC15A1 or SLC15A2 Closed in the default model.

3174. Transport of 1-Gamma-Linolenoyl-Cholesterol, Cholesterol-Ester (18:3, Delta 6, 9, 12)
   1-Gamma-Linolenoyl-Cholesterol, Cholesterol-Ester (18:3, Delta 6, 9, 12) [extracellular] → 1-Gamma-Linolenoyl-Cholesterol, Cholesterol-Ester (18:3, Delta 6, 9, 12) [cytosol] Closed in the default model.

3175. Intracellular Transport of 1-Gamma-Linolenoyl-Cholesterol, Cholesterol-Ester (18:3, Delta 6, 9, 12)
   1-Gamma-Linolenoyl-Cholesterol, Cholesterol-Ester (18:3, Delta 6, 9, 12) [cytosol] → 1-Gamma-Linolenoyl-Cholesterol, Cholesterol-Ester (18:3, Delta 6, 9, 12) [lysosome] Closed in the default model.

3176. Transport of 1-Gamma-Linolenoyl-Cholesterol, Cholesterol-Ester (18:2, Delta 9, 12)
   1-Linoleoyl-Cholesterol, Cholesterol-Ester (18:2, Delta 9, 12) [extracellular] → 1-Linoleoyl-Cholesterol, Cholesterol-Ester (18:2, Delta 9, 12) [cytosol] Closed in the default model.

3177. Intracellular Transport of 1-Linoleoyl-Cholesterol, Cholesterol-Ester (18:2, Delta 9, 12)
   1-Linoleoyl-Cholesterol, Cholesterol-Ester (18:2, Delta 9, 12) [cytosol] → 1-Linoleoyl-Cholesterol, Cholesterol-Ester (18:2, Delta 9, 12) [lysosome] Closed in the default model.

3178. Transport of 1-Vaccenoyl-Cholesterol, Cholesterol-Ester (18:1, Delta 11)
   1-Vaccenoyl-Cholesterol, Cholesterol-Ester (18:1, Delta 11) [extracellular] → 1-Vaccenoyl-Cholesterol, Cholesterol-Ester (18:1, Delta 11) [cytosol] Closed in the default model.

3179. Intracellular Transport of 1-Vaccenoyl-Cholesterol, Cholesterol-Ester (18:1, Delta 11)
   1-Vaccenoyl-Cholesterol, Cholesterol-Ester (18:1, Delta 11) [cytosol] → 1-Vaccenoyl-Cholesterol, Cholesterol-Ester (18:1, Delta 11) [lysosome] Closed in the default model.

3180. Transport of 1-Timnodnoyl-Cholesterol, Cholesterol-Ester (20:5, Delta 5, 8, 11, 14, 17)
   1-Timnodnoyl-Cholesterol, Cholesterol-Ester (20:5, Delta 5,8,11,14,17) [extracellular] → 1-Timnodnoyl-Cholesterol, Cholesterol-Ester (20:5, Delta 5,8,11,14,17) [cytosol] Closed in the default model.

3181. Intracellular Transport of 1-Timnodnoyl-Cholesterol, Cholesterol-Ester (20:5, Delta 5, 8, 11, 14, 17)
   1-Timnodnoyl-Cholesterol, Cholesterol-Ester (20:5, Delta 5,8,11,14,17) [cytosol] → 1-Timnodnoyl-Cholesterol, Cholesterol-Ester (20:5, Delta 5,8,11,14,17) [lysosome] Closed in the default model.

3182. Transport of Cholesteryl Arachidonate, Cholesterol-Ester (20:4, Delta 5, 8, 11, 14)
   Cholesteryl Arachidonate, Cholesterol-Ester (20:4, Delta 5,8,11,14) [extracellular] → Cholesteryl Arachidonate, Cholesterol-Ester (20:4, Delta 5,8,11,14) [cytosol] Closed in the default model.

3183. Intracellular Transport of Cholesteryl Arachidonate, Cholesterol-Ester (20:4, Delta 5, 8, 11, 14)
   Cholesteryl Arachidonate, Cholesterol-Ester (20:4, Delta 5,8,11,14) [cytosol] → Cholesteryl Arachidonate, Cholesterol-Ester (20:4, Delta 5,8,11,14) [lysosome] Closed in the default model.

3184. Transport of Cholesteryl Docosahexanoate, Cholesterol-Ester (22:6, Delta 4, 7, 10, 13, 16, 19)
   Cholesteryl Docosahexanoate, Cholesterol-Ester (22:6, Delta 4,7,10,13,16,19) [extracellular] → Cholesteryl Docosahexanoate, Cholesterol-Ester (22:6, Delta 4,7,10,13,16,19) [cytosol] Closed in the default model.

3185. Intracellular Transport of Cholesteryl Docosahexanoate, Cholesterol-Ester (22:6, Delta 4, 7, 10, 13, 16, 19)
   Cholesteryl Docosahexanoate, Cholesterol-Ester (22:6, Delta 4,7,10,13,16,19) [cytosol] → Cholesteryl Docosahexanoate, Cholesterol-Ester (22:6, Delta 4,7,10,13,16,19) [lysosome] Closed in the default model.

3186. Transport of 3-Hydroxy Butyryl Carnitine
   3-Hydroxy Butyryl Carnitine [extracellular] ⇌ 3-Hydroxy Butyryl Carnitine [cytosol]

3187. Transport of 3-Hydroxydodecanoylcarnitine
   3-Hydroxydodecanoylcarnitine [extracellular] ⇌ 3-Hydroxydodecanoylcarnitine [cytosol]

3188. Transport of 3-Hydroxydecanoylcarnitine
   3-Hydroxydecanoylcarnitine [extracellular] ⇌ 3-Hydroxydecanoylcarnitine [cytosol]

3189. Transport of 3-Hydroxyhexadecenoylcarnitine
   3-Hydroxyhexadecenoylcarnitine [extracellular] ⇌ 3-Hydroxyhexadecenoylcarnitine [cytosol]

3190. Transport of 3-Hydroxyhexadecanoylcarnitine
   3-Hydroxyhexadecanoylcarnitine [extracellular] ⇌ 3-Hydroxyhexadecanoylcarnitine [cytosol]

3191. Transport of 3-Hydroxy-Isovaleryl Carnitine
   3-Hydroxy-Isovaleryl Carnitine [extracellular] ⇌ 3-Hydroxy-Isovaleryl Carnitine [cytosol]

3192. Transport of 3-Hydroxyoctadecadienoylcarnitine
   3-Hydroxyoctadecadienoylcarnitine [extracellular] ⇌ 3-Hydroxyoctadecadienoylcarnitine [cytosol]

3193. Transport of 3-Hydroxyoctadecanoyl Carnitine
   3-Hydroxyoctadecanoyl Carnitine [extracellular] ⇌ 3-Hydroxyoctadecanoyl Carnitine [cytosol]

3194. Transport of 3-Hydroxy-Octadecenoyl Carnitine
   3-Hydroxy-Octadecenoyl Carnitine [extracellular] → 3-Hydroxy-Octadecenoyl Carnitine [cytosol] Closed in the default model.

3195. Transport of 3-Hydroxy-Tetradecanoyl Carnitine
   3-Hydroxy-Tetradecanoyl Carnitine [extracellular] ⇌ 3-Hydroxy-Tetradecanoyl Carnitine [cytosol]

3196. Transport of 3-Hydroxy Tetradecenoyl-7-Carnitine
   3-Hydroxy Tetradecenoyl-7-Carnitine [extracellular] ⇌ 3-Hydroxy Tetradecenoyl-7-Carnitine [cytosol]

3197. Transport of 3-Hydroxy Trans7, 10-Hexadecadienoyl Carnitine
   3-Hydroxy Trans7,10-Hexadecadienoyl Carnitine [extracellular] ⇌ 3-Hydroxy Trans7,10-Hexadecadienoyl Carnitine [cytosol]

3198. Transport of 3-Hydroxy Trans5, 8Tetradecadienoyl Carnitine
   3-Hydroxy Trans5,8Tetradecadienoyl Carnitine [extracellular] ⇌ 3-Hydroxy Trans5,8Tetradecadienoyl Carnitine [cytosol]

3199. Transport of Decenoyl Carnitine
   Decenoyl Carnitine [extracellular] → Decenoyl Carnitine [cytosol] Closed in the default model.

3200. Transport of Decanoyl Carnitine
   Decanoyl Carnitine [extracellular] ⇌ Decanoyl Carnitine [cytosol]

3201. Transport of Sebacoyl Carnitine
   Sebacoyl Carnitine [extracellular] ⇌ Sebacoyl Carnitine [cytosol]

3202. Transport of Dodecanedioyl Carnitine
   Dodecanedioyl Carnitine [extracellular] ⇌ Dodecanedioyl Carnitine [cytosol]

3203. Transport of Hexadecanedioic Acid Mono-L-Carnitine Ester
   Hexadecanedioic Acid Mono-L-Carnitine Ester [extracellular] ⇌ Hexadecanedioic Acid Mono-L-Carnitine Ester [cytosol]

3204. Transport of Malonyl Carnitine
   Malonyl Carnitine [extracellular] → Malonyl Carnitine [cytosol] Closed in the default model.

3205. Transport of Succinyl Carnitine
   Succinyl Carnitine [extracellular] ⇌ Succinyl Carnitine [cytosol]

3206. Transport of Tiglyl Carnitine
   Tiglyl Carnitine [extracellular] ⇌ Tiglyl Carnitine [cytosol]

3207. Transport of Glutaryl Carnitine
   Glutaryl Carnitine [extracellular] ⇌ Glutaryl Carnitine [cytosol]

3208. Transport of Adipoyl Carnitine
   Adipoyl Carnitine [extracellular] ⇌ Adipoyl Carnitine [cytosol]

3209. Transport of Octenoyl Carnitine
   Octenoyl Carnitine [extracellular] → Octenoyl Carnitine [cytosol] Closed in the default model.

3210. Transport of Octanoyl Carnitine
   L-octanoylcarnitine [extracellular] ⇌ L-octanoylcarnitine [cytosol]

3211. Transport of Suberyl Carnitine
   Suberyl Carnitine [extracellular] ⇌ Suberyl Carnitine [cytosol]

3212. Transport of Lauroyl Carnitine
   Lauroyl Carnitine [extracellular] → Lauroyl Carnitine [cytosol] Closed in the default model.

3213. Transport of Dodecenoyl Carnitine
   Dodecenoyl Carnitine [extracellular] → Dodecenoyl Carnitine [cytosol] Closed in the default model.

3214. Transport of Decadienoyl Carnitine
   Decadienoyl Carnitine [extracellular] → Decadienoyl Carnitine [cytosol] Closed in the default model.

3215. Transport of Isovaleryl Carnitine
   Isovaleryl Carnitine [extracellular] ⇌ Isovaleryl Carnitine [cytosol]

3216. Transport of Tetradecadienoyl Carnitine
   Tetradecadienoyl Carnitine [extracellular] → Tetradecadienoyl Carnitine [cytosol] Closed in the default model.

3217. Transport of Tetradecenoyl Carnitine
   Tetradecenoyl Carnitine [extracellular] → Tetradecenoyl Carnitine [cytosol] Closed in the default model.

3218. Intracellular Transport for Benzoyl-Glycine
   hippurate [mitochondria] ⇌ hippurate [cytosol]

3219. Transport of Hippurate (Benzoylglycine), Extracellular
   hippurate [cytosol] ⇌ hippurate [extracellular]

3220. Transport of Phenylacetylglycine, Mitochondrial
   phenylacetylglycine [mitochondria] → phenylacetylglycine [cytosol] Closed in the default model.

3221. Transport of phenylacetylglycine
   phenylacetylglycine [cytosol] → phenylacetylglycine [extracellular]
   Evidence: PMID 19072164 Closed in the default model.

3222. Transport of Hexanoate (N-C6:0), Mitochondrial
   Hexanoate (N-C6:0) [mitochondria] → Hexanoate (N-C6:0) [cytosol] Closed in the default model.

3223. Transport of Hexanoate (N-C6:0), Extracellular
   Hexanoate (N-C6:0) [cytosol] → Hexanoate (N-C6:0) [extracellular] Closed in the default model.

3224. Transport of Hexanoate (N-C6:0), Peroxisome
   Hexanoate (N-C6:0) [peroxisome] → Hexanoate (N-C6:0) [cytosol] Closed in the default model.

3225. Intracellular Transport of Pacald
   phenylacetaldehyde [cytosol] → phenylacetaldehyde [mitochondria] Closed in the default model.

3226. Transport of Homocystine
   L-Homocystine [cytosol] ⇌ L-Homocystine [extracellular]

3227. 3-Methoxytyramine Secretion via Secretory Vesicle (ATP Driven)
   3 3-methoxytyramine [cytosol] + 2 ATP [cytosol] + 2 H2O [cytosol] → 2 ADP [cytosol] + 2 H+ [cytosol] + 2 Pi [cytosol] + 3 3-methoxytyramine [extracellular]
   Evidence: PMID 21749716

3228. Homocysteine Transport, Extracellular
   homocysteine [extracellular] ⇌ homocysteine [cytosol]
   Evidence: PMID 21749716

3229. Proton Diffusion
   H+ [extracellular] → H+ [cytosol]
   Evidence: PMID 21749716 Closed in the default model.

3230. Thiamine Monophosphate Transport (Passive - Red Blood Cell)
   thiamin-P [extracellular] → thiamin-P [cytosol]
   Evidence: PMID 21749716 Closed in the default model.

3231. Core4 (Mucin O-Glycan) Export
   core 4 [Golgi apparatus] → core 4 [extracellular]
   Evidence: PMID 25901891 Closed in the default model.

3232. Core5 (Mucin O-Glycan) Export
   core 5 [Golgi apparatus] → core 5 [extracellular]
   Evidence: PMID 25901891 Closed in the default model.

3233. Core7 (Mucin O-Glycan) Export
   core 7 [Golgi apparatus] → core 7 [extracellular]
   Evidence: PMID 25901891 Closed in the default model.

3234. Core8 (Mucin O-Glycan) Export
   core 8 [Golgi apparatus] → core 8 [extracellular]
   Evidence: PMID 25901891 Closed in the default model.

3235. Dst_Antigen (Mucin O-Glycan) Export
   disialyl-T antigen [Golgi apparatus] → disialyl-T antigen [extracellular]
   Evidence: PMID 25901891

3236. De-Fuc Form of Pa6 (W/O Peptide Linkage) Transport, Lysosome to Extracellular
   de-Fuc form of PA6 (wo peptide linkage) [extracellular] → de-Fuc form of PA6 (wo peptide linkage) [cytosol]
   Evidence: PMID 25901891 Closed in the default model.

3237. Stn_Antigen (Mucin O-Glycan) Export
   sialyl-Tn antigen [Golgi apparatus] → sialyl-Tn antigen [extracellular]
   Evidence: PMID 25901891

3238. Transport of F1Alpha, Lysosomal, EC 6.2.1.2
   F1alpha [extracellular] ⇌ F1alpha [lysosome]

3239. Transport of F1Alpha, Golgi Apparatus
   F1alpha [extracellular] ⇌ F1alpha [Golgi apparatus]

3240. MAR08259
   F1alpha [Golgi apparatus] → F1alpha [lysosome] Closed in the default model.

3241. Transport of gncore  1, Golgi Apparatus
   glcnac-alpha-1,4-core 1 [Golgi apparatus] → glcnac-alpha-1,4-core 1 [cytosol] Closed in the default model.

3242. Extracellular Transport of gncore  1
   glcnac-alpha-1,4-core 1 [cytosol] → glcnac-alpha-1,4-core 1 [extracellular] Closed in the default model.

3243. Transport of 3-(4-Hydroxyphenyl)Lactate, Mitochondrial
   4-hydroxyphenyllactate [cytosol] + H+ [cytosol] ⇌ H+ [mitochondria] + 4-hydroxyphenyllactate [mitochondria]

3244. Transport of 3-Hydroxy-Isobutyrate, Mitochondrial
   3-hydroxyisobutyrate [mitochondria] → 3-hydroxyisobutyrate [cytosol]

3245. Transport of 3-Hydroxy-2-Methylpropanoate, Diffusion, EC 3.1.1.4
   3-hydroxyisobutyrate [cytosol] ⇌ 3-hydroxyisobutyrate [extracellular]

3246. Transport of 3-Hydroxypropionate, Mitochondrial
   hydracrylate [cytosol] ⇌ hydracrylate [mitochondria]

3247. Transport of N-Acetyl-L-Glutamate, Mitochondrial, EC 6.2.1.2
   N-acetyl-L-glutamate [cytosol] → N-acetyl-L-glutamate [mitochondria] Closed in the default model.

3248. Transport of L-Homoserine, Mitochondrial
   homoserine [mitochondria] → homoserine [cytosol] Closed in the default model.

3249. Transport of Phosphatidyl Glycerol Phosphate, Mitochondrial, EC 6.2.1.2
   PGP-CL pool [mitochondria] → PGP-CL pool [cytosol] Closed in the default model.

3250. Transport of O-Methylhippurate, Extracellular
   O-methylhippurate [cytosol] → O-methylhippurate [extracellular]
   Evidence: PMID 4436409 Closed in the default model.

3251. Transport of Prostaglandin E2, Endoplasmatic Reticulum, EC 6.2.1.2
   prostaglandin E2 [endoplasmic reticulum] → prostaglandin E2 [cytosol] Closed in the default model.

3252. Transport of Prostaglandin E2, Mitochondrial
   prostaglandin E2 [mitochondria] → prostaglandin E2 [cytosol] Closed in the default model.

3253. Transport of 5Alpha-Cholest-7-En-3Beta-Ol, Endoplasmatic Reticulum
   lathosterol [cytosol] → lathosterol [endoplasmic reticulum] Closed in the default model.

3254. Transport of Phosphatidylglycerol, Endoplasmatic Reticulum
   PG-CL pool [mitochondria] → PG-CL pool [cytosol] Closed in the default model.

3255. Phosphatidylglycerol Transport, EC 3.1.3.18
   PG-CL pool [extracellular] ⇌ PG-CL pool [cytosol]
   Evidence: PMID 2164460, 6290284

3256. Phosphatidylglycerol Transport by ABCa3
   ATP [cytosol] + H2O [cytosol] + PG-CL pool [cytosol] → ADP [cytosol] + H+ [cytosol] + Pi [cytosol] + PG-CL pool [extracellular]
   Genes: ABCA3 Closed in the default model.

3257. Transport of Phosphorylase-Limit Dextrin
   glycogenin G4G4 [cytosol] ⇌ glycogenin G4G4 [extracellular]

3258. Transport of 3Alpha, 7Alpha-Dihydroxy-5Beta-Cholestanate, Active Transport
   3alpha,7alpha-dihydroxy-5beta-cholestanate [cytosol] + ATP [cytosol] + H2O [cytosol] → ADP [cytosol] + H+ [cytosol] + Pi [cytosol] + 3alpha,7alpha-dihydroxy-5beta-cholestanate [extracellular]
   Genes: ABCB11 or ABCC3 or ABCC11
   Evidence: PMID 19498215 Closed in the default model.

3259. Transport of 3Alpha, 7Alpha-Dihydroxy-5Beta-Cholestanate, Sodium Symport
   3alpha,7alpha-dihydroxy-5beta-cholestanate [cytosol] + Na+ [cytosol] ⇌ Na+ [extracellular] + 3alpha,7alpha-dihydroxy-5beta-cholestanate [extracellular]
   Genes: SLC10A1
   Evidence: PMID 19498215

3260. Transport of 3Alpha, 7Alpha, 12Alpha-Trihydroxy-5Beta-Cholestanoate, Active Transport
   3alpha,7alpha,12alpha-trihydroxy-5beta-cholestanate [cytosol] + ATP [cytosol] + H2O [cytosol] → ADP [cytosol] + H+ [cytosol] + Pi [cytosol] + 3alpha,7alpha,12alpha-trihydroxy-5beta-cholestanate [extracellular]
   Genes: ABCB11 or ABCC3 or ABCC11
   Evidence: PMID 19498215 Closed in the default model.

3261. Transport of 3Alpha, 7Alpha, 12Alpha-Trihydroxy-5Beta-Cholestanoate, Sodium Symport
   3alpha,7alpha,12alpha-trihydroxy-5beta-cholestanate [cytosol] + Na+ [cytosol] ⇌ Na+ [extracellular] + 3alpha,7alpha,12alpha-trihydroxy-5beta-cholestanate [extracellular]
   Genes: SLC10A1
   Evidence: PMID 19498215

3262. Transport of 5Beta-Cholestane-3Alpha, 7Alpha, 26-Triol, Active Transport
   5beta-cholestane-3alpha,7alpha,26-triol [cytosol] + ATP [cytosol] + H2O [cytosol] → ADP [cytosol] + H+ [cytosol] + Pi [cytosol] + 5beta-cholestane-3alpha,7alpha,26-triol [extracellular]
   Genes: ABCB11 or ABCC3 or ABCC11
   Evidence: PMID 19498215 Closed in the default model.

3263. Transport of 5Beta-Cholestane-3Alpha, 7Alpha, 26-Triol, Sodium Symport
   5beta-cholestane-3alpha,7alpha,26-triol [cytosol] + Na+ [cytosol] → Na+ [extracellular] + 5beta-cholestane-3alpha,7alpha,26-triol [extracellular]
   Genes: SLC10A1
   Evidence: PMID 19498215 Closed in the default model.

3264. Transport of 7-Ketolithocholate, Active Transport
   ATP [cytosol] + H2O [cytosol] + 7-Ketolithocholate [cytosol] → ADP [cytosol] + H+ [cytosol] + Pi [cytosol] + 7-Ketolithocholate [extracellular]
   Genes: ABCB11 or ABCC3 or ABCC11
   Evidence: PMID 19498215 Closed in the default model.

3265. Transport of 7-Ketolithocholate, Sodium Symport
   Na+ [cytosol] + 7-Ketolithocholate [cytosol] → Na+ [extracellular] + 7-Ketolithocholate [extracellular]
   Genes: SLC10A1
   Evidence: PMID 19498215 Closed in the default model.

3266. Transport of Glycylleucine by the Apical Pept1 Amino Acid Transporters
   H+ [extracellular] + Glycylleucine [extracellular] → H+ [cytosol] + Glycylleucine [cytosol]
   Genes: SLC15A1
   Evidence: PMID 7858848, 14965252, 14977407, 10330047

3267. Transport of Phenylpyruvate via Proton Symport
   H+ [extracellular] + phenylpyruvate [extracellular] ⇌ H+ [cytosol] + phenylpyruvate [cytosol]
   Genes: SLC16A7 or SLC16A3 or SLC16A1
   Evidence: PMID 4418160

3268. Transport of Phenylpyruvate via Proton Symport, Mitochondrial
   H+ [mitochondria] + phenylpyruvate [mitochondria] ⇌ H+ [cytosol] + phenylpyruvate [cytosol]
   Genes: MPC1 and MPC2
   Evidence: PMID 22883228, 25748677

3269. Transport 3-Methoxy-4-Hydroxymandelate, Extracellular
   vanillylmandelate [cytosol] → vanillylmandelate [extracellular]
   Evidence: PMID 15317907

3270. Transport of Glyoxylate, Extracellular
   glyoxalate [cytosol] → glyoxalate [extracellular]
   Evidence: PMID 17055076, 23966945

3271. 2-Methylbutyrylglycine Transport, Mitochondrial
   2-methylbutyrylglycine [mitochondria] → 2-methylbutyrylglycine [cytosol] Closed in the default model.

3272. 3-Methyl-Crotonyl-Glycine Transport, Mitochondrial
   3-methylcrotonoylglycine [mitochondria] → 3-methylcrotonoylglycine [cytosol] Closed in the default model.

3273. Isovalerylglycine Transport, Mitochondrial
   isovalerylglycine [mitochondria] → isovalerylglycine [cytosol]

3274. Transport of N-Acetyl-Tyrosine into Cytosol
   N-Acetyl-Tyrosine [mitochondria] → N-Acetyl-Tyrosine [cytosol]
   Evidence: PMID 7705801, 2507878, 11005799 Closed in the default model.

3275. Secretion of N-Acetyl-Tyrosine
   N-Acetyl-Tyrosine [cytosol] → N-Acetyl-Tyrosine [extracellular]
   Evidence: PMID 7705801, 2507878, 11005799 Closed in the default model.

3276. Transport of Succinylacetone
   Succinylacetone [cytosol] → Succinylacetone [extracellular]

3277. Transport of Acetyl-Vanilalanine
   N-Acetylvanilalanine [mitochondria] → N-Acetylvanilalanine [cytosol] Closed in the default model.

3278. Secretion of Acetyl-Vanilalanine
   N-Acetylvanilalanine [cytosol] → N-Acetylvanilalanine [extracellular] Closed in the default model.

3279. Secretion of Vanil-Lactate
   Vanil-Lactate [cytosol] → Vanil-Lactate [extracellular] Closed in the default model.

3280. Transport of 2-Hydroxy-3-Methyl-Valerate
   2-Hydroxy-3-Methyl-Valerate [cytosol] → 2-Hydroxy-3-Methyl-Valerate [extracellular] Closed in the default model.

3281. Transport of 2-Hydroxy-Isovalerate
   2-Hydroxy-Isovalerate [cytosol] ⇌ 2-Hydroxy-Isovalerate [extracellular]

3282. Transport of 2-Methyl-3-Hydroxy-Butyrate, Mitochondrial
   2-Methyl-3-Hydroxy-Butyrate [mitochondria] → 2-Methyl-3-Hydroxy-Butyrate [cytosol] Closed in the default model.

3283. Transport of 2-Methyl-3-Hydroxy-Butyrate, Extracellular
   2-Methyl-3-Hydroxy-Butyrate [cytosol] → 2-Methyl-3-Hydroxy-Butyrate [extracellular] Closed in the default model.

3284. Transport of 2-Methyl-3-Oxo-Valerate, Mitochondrial
   2-Methyl-3-Oxo-Valerate [mitochondria] → 2-Methyl-3-Oxo-Valerate [cytosol]

3285. Transport of 2-Methyl-3-Hydroxy-Valerate
   2-Methyl-3-Hydroxy-Valerate [cytosol] → 2-Methyl-3-Hydroxy-Valerate [extracellular]

3286. Transport of 3-Hydroxy-3-Methyl-Glutarate
   3-Hydroxy-3-Methyl-Glutarate [cytosol] → 3-Hydroxy-3-Methyl-Glutarate [extracellular]

3287. Transport of 3-Methyl-Glutaconate, Mitochondrial
   3-Methyl-Glutaconate [mitochondria] → 3-Methyl-Glutaconate [cytosol] Closed in the default model.

3288. Transport of 3-Methyl-Glutaconate, Extracellular
   3-Methyl-Glutaconate [cytosol] → 3-Methyl-Glutaconate [extracellular] Closed in the default model.

3289. Transport of 3-Methyl-Glutarate
   3-Methyl-Glutarate [cytosol] → 3-Methyl-Glutarate [extracellular] Closed in the default model.

3290. Transport of Propionyl-Glycine, Mitochondrial
   Propionyl-Glycine [mitochondria] → Propionyl-Glycine [cytosol] Closed in the default model.

3291. Transport of Propionyl-Glycine, Extracellular
   Propionyl-Glycine [cytosol] → Propionyl-Glycine [extracellular] Closed in the default model.

3292. Transport of Mevalonate-Lactone
   Mevalonate-Lactone [cytosol] → Mevalonate-Lactone [extracellular]
   Evidence: PMID 11522061 Closed in the default model.

3293. Transport of Tiglylglycine, Mitochondrial
   Tiglyl Glycine [mitochondria] → Tiglyl Glycine [cytosol] Closed in the default model.

3294. Transport of Tiglylglycine, Extracellular
   Tiglyl Glycine [cytosol] → Tiglyl Glycine [extracellular] Closed in the default model.

3295. Transport of 3-Hydroxy-Glutarate, Mitochondrial
   3-Hydroxy-Glutarate [mitochondria] → 3-Hydroxy-Glutarate [cytosol]
   Evidence: PMID 16573641, 18348873, 16111821

3296. Transport of 3-Hydroxy-Glutarate, Extracellular
   3-Hydroxy-Glutarate [cytosol] → 3-Hydroxy-Glutarate [extracellular]
   Evidence: PMID 16573641, 18348873, 16111821

3297. Transport of Glutaconate, Mitochondrial
   Glutaconate [mitochondria] → Glutaconate [cytosol]
   Evidence: PMID 15922108 Closed in the default model.

3298. Transport of Glutaconate, Extracellular
   Glutaconate [cytosol] → Glutaconate [extracellular]
   Evidence: PMID 15922108 Closed in the default model.

3299. Transport of 3-Hydroxy-Isovalerate, Mitochondrial
   3-Hydroxyisovaleric Acid [mitochondria] → 3-Hydroxyisovaleric Acid [cytosol]
   Evidence: PMID 4684367, 7116632 Closed in the default model.

3300. Transport of 3-Hydroxy-Isovalerate, Extracellular
   3-Hydroxyisovaleric Acid [cytosol] → 3-Hydroxyisovaleric Acid [extracellular]
   Evidence: PMID 4684367, 7116632 Closed in the default model.

3301. Transport of 3-Hydroxy-Adipate, Peroxisomal
   3-Hydroxy-Adipate [peroxisome] → 3-Hydroxy-Adipate [cytosol]
   Evidence: PMID 2739576

3302. Transport of 3-Hydroxy-Adipate, Extracellular
   3-Hydroxy-Adipate [cytosol] → 3-Hydroxy-Adipate [extracellular]
   Evidence: PMID 2739576

3303. Transportof 3-Hydroxy-Sebacic Acid, Peroxisomal
   3-Hydroxy-Sebacic Acid [peroxisome] → 3-Hydroxy-Sebacic Acid [cytosol]
   Evidence: PMID 8295400, 14708889, 1444166

3304. Transport of 3-Hydroxy-Sebacic Acid, Extracellular, EC 2.3.1.1
   3-Hydroxy-Sebacic Acid [cytosol] → 3-Hydroxy-Sebacic Acid [extracellular]
   Evidence: PMID 8295400, 14708889, 1444166

3305. Transport of 3-Hydoxy-Suberic Acid, Peroxisomal
   3-Hydoxy-Suberic Acid [peroxisome] → 3-Hydoxy-Suberic Acid [cytosol]
   Evidence: PMID 2001377

3306. Transport of 3-Hydoxy-Suberic Acid, Extracellular
   3-Hydoxy-Suberic Acid [cytosol] → 3-Hydoxy-Suberic Acid [extracellular]
   Evidence: PMID 2001377

3307. Transport of 5-Hydroxy-Hexanoate, Extracellular, EC 2.6.1.2
   5-Hydroxyhexanoic Acid [cytosol] → 5-Hydroxyhexanoic Acid [extracellular]
   Evidence: PMID 8371066 Closed in the default model.

3308. Transport of 7-Hydroxy-Octanoate, Extracellular
   7-Hydroxy-Octanoate [cytosol] → 7-Hydroxy-Octanoate [extracellular]
   Evidence: PMID 8799296, 2094705 Closed in the default model.

3309. Transport of Ethylmalonic Acid
   Ethylmalonic Acid [cytosol] → Ethylmalonic Acid [extracellular]
   Evidence: PMID 500826, 8283379, 22133302, 8725270 Closed in the default model.

3310. Transport of Hexanoyl-Glycine
   Hexanoyl-Glycine [cytosol] → Hexanoyl-Glycine [extracellular]
   Evidence: PMID 500826, 8283379, 22133302, 8725270 Closed in the default model.

3311. Transport of Methyl-Succinate
   Methyl-Succinate [cytosol] → Methyl-Succinate [extracellular]
   Evidence: PMID 8799296, 2094705 Closed in the default model.

3312. Transport of Suberyl-Glycine
   Suberyl-Glycine [cytosol] → Suberyl-Glycine [extracellular]
   Evidence: PMID 2775902, 947635 Closed in the default model.

3313. Transport of 4-Hydroxy-Butyrate, Mitochondrial
   4-Hydroxy-Butyrate [mitochondria] → 4-Hydroxy-Butyrate [cytosol]
   Evidence: PMID 9553943, 3126356

3314. Transport of 4-Hydroxy-Butyrate, Extracellular
   4-Hydroxy-Butyrate [cytosol] → 4-Hydroxy-Butyrate [extracellular]
   Evidence: PMID 9553943, 3126356

3315. 1-Alkyl 2-Acylglycerol 3-Phosphocholine Transport, EC 3.6.3.44, 3.6.3.1
   1-alkyl-2-lysoglycerol-3-phosphocholine [cytosol] + ATP [cytosol] + H2O [cytosol] → 1-alkyl-2-lysoglycerol-3-phosphocholine [extracellular] + ADP [cytosol] + H+ [cytosol] + Pi [cytosol]
   Genes: ABCB4 or ATP8B1 or ATP8B2 or ABCA1 or ATP10A
   Evidence: PMID 9070263, 11355874, 25947375 Closed in the default model.

3316. Transport of 1-Alkyl 2-Acteylglycerol 3-Phosphocholine, EC 3.6.3.44, 3.6.3.1
   2-acetyl-1-alkyl-sn-glycero-3-phosphocholine [cytosol] + ATP [cytosol] + H2O [cytosol] → 2-acetyl-1-alkyl-sn-glycero-3-phosphocholine [extracellular] + ADP [cytosol] + H+ [cytosol] + Pi [cytosol]
   Genes: ABCB4 or ATP8B1 or ATP8B2 or ABCA1 or ATP10A
   Evidence: PMID 9070263, 11355874, 25947375 Closed in the default model.

3317. Transport of Sphingomyeline
   SM pool [cytosol] → SM pool [extracellular] Closed in the default model.

3318. Extracellular Transport of Digalactosylceramidesulfate, Active Transport, EC 3.6.3.44
   ATP [cytosol] + digalactosylceramidesulfate [cytosol] + H2O [cytosol] → ADP [cytosol] + digalactosylceramidesulfate [extracellular] + H+ [cytosol] + Pi [cytosol]
   Genes: ABCB1 or ABCC1

3319. Extracellular Transport of Sphingomyeline, Active Transport, EC 3.6.3.44
   ATP [cytosol] + H2O [cytosol] + SM pool [cytosol] → ADP [cytosol] + H+ [cytosol] + Pi [cytosol] + SM pool [extracellular]
   Genes: ABCB1 or ABCC1

3320. Transport of 2-Hydroxy-Glutarate, Extracellular
   2-Hydroxy-Glutarate [cytosol] → 2-Hydroxy-Glutarate [extracellular]
   Evidence: PMID 16573641 Closed in the default model.

3321. Transport of Glutarate, Extracellular
   Glutarate [cytosol] → Glutarate [extracellular] Closed in the default model.

3322. Transport of 7Z, 10Z-Hexadecadienoic Acid into Cytosol
   7Z,10Z-Hexadecadienoic Acid [mitochondria] + H+ [inner mitochondria] → H+ [mitochondria] + 7Z,10Z-Hexadecadienoic Acid [cytosol]
   Genes: UCP1
   Evidence: PMID 20388489, 18628202, 11446442, 10428973

3323. Transport of 7Z, 10Z-Hexadecadienoic Acid into Extracellular Space
   ATP [cytosol] + H2O [cytosol] + 7Z,10Z-Hexadecadienoic Acid [cytosol] → ADP [cytosol] + H+ [cytosol] + Pi [cytosol] + 7Z,10Z-Hexadecadienoic Acid [extracellular]
   Evidence: PMID 24653705, 9831619, 5555776, 23104810

3324. Transport of 7, 10, 13-Hexadecatrienoic Acid into Cytosol
   (Z,Z,Z)-7,10,13-Hexadecatrienoic Acid [mitochondria] + H+ [inner mitochondria] → H+ [mitochondria] + (Z,Z,Z)-7,10,13-Hexadecatrienoic Acid [cytosol]
   Genes: UCP1
   Evidence: PMID 20388489, 18628202, 11446442, 10428973

3325. Transport of 7, 10, 13-Hexadecatrienoic Acid into Extracellular Space
   ATP [cytosol] + H2O [cytosol] + (Z,Z,Z)-7,10,13-Hexadecatrienoic Acid [cytosol] → ADP [cytosol] + H+ [cytosol] + Pi [cytosol] + (Z,Z,Z)-7,10,13-Hexadecatrienoic Acid [extracellular]
   Evidence: PMID 24653705, 9831619, 5555776, 23104810

3326. Transport of Trans-Delta-2-Heptadecanoic Acid, Mitochondrial
   Trans-Delta-2-Heptadecanoic Acid [mitochondria] + H+ [inner mitochondria] → H+ [mitochondria] + Trans-Delta-2-Heptadecanoic Acid [cytosol]
   Genes: UCP1
   Evidence: PMID 20388489, 18628202, 11446442, 10428973

3327. Transport of Trans-Delta-2-Heptadecanoic Acid, Extracellular
   ATP [cytosol] + H2O [cytosol] + Trans-Delta-2-Heptadecanoic Acid [cytosol] → ADP [cytosol] + H+ [cytosol] + Pi [cytosol] + Trans-Delta-2-Heptadecanoic Acid [extracellular]
   Evidence: PMID 24653705, 9831619, 5555776, 23104810

3328. Transport of Trans, Cis, Cis-2, 11, 14-Eicosatrienoic Acid
   ATP [cytosol] + H2O [cytosol] + Trans,Cis,Cis-2,11,14-Eicosatrienoic Acid [cytosol] → ADP [cytosol] + H+ [cytosol] + Pi [cytosol] + Trans,Cis,Cis-2,11,14-Eicosatrienoic Acid [extracellular] Closed in the default model.

3329. Transport of 5, 8, 11, 14, 17-Eicosapentenoic Acid, Mitochondrial
   5,8,11,14,17-Eicosapentenoic Acid [mitochondria] + H+ [inner mitochondria] → H+ [mitochondria] + 5,8,11,14,17-Eicosapentenoic Acid [cytosol]
   Genes: UCP1
   Evidence: PMID 20388489, 18628202, 11446442, 10428973

3330. Transport of 5, 8, 11, 14, 17-Eicosapentenoic Acid, Extracellular Space
   ATP [cytosol] + H2O [cytosol] + 5,8,11,14,17-Eicosapentenoic Acid [cytosol] → ADP [cytosol] + H+ [cytosol] + Pi [cytosol] + 5,8,11,14,17-Eicosapentenoic Acid [extracellular]
   Evidence: PMID 24653705, 9831619, 5555776, 23104810